AGORA2 Escherichia coli KTE212: Phenylpropanoid biosynthesis
Organism: Escherichia coli KTE212
4 reactions and 2 genes.

- Coniferaldehyde + H2O + NADP+ <=> Ferulate + 2 H+ + NADPH in the cytosol. Coniferyl aldehyde:NADP oxidoreductase, encoded by WP_001295619.1 or A15Y_RS15505.
- Coniferaldehyde + H2O + NAD+ <=> Ferulate + 2 H+ + NADH in the cytosol. Coniferyl aldehyde:NAD oxidoreductase, encoded by A15Y_RS15505 or WP_001295619.1.
- H2O + NADP+ + Sinapaldehyde <=> 2 H+ + NADPH + Sinapate in the cytosol. sinapoyl aldehyde:NADP oxidoreductase, encoded by WP_001295619.1 or A15Y_RS15505.
- H2O + NAD+ + Sinapaldehyde <=> 2 H+ + NADH + Sinapate in the cytosol. sinapoyl aldehyde:NAD oxidoreductase, encoded by WP_001295619.1 or A15Y_RS15505.